Phosphatidylcholine Biosynthesis PC(18:0/22:6(4Z,7Z,10Z,13Z,16Z,19Z)) (SMP0080586, PW081602)

Organism: Bos taurus
Category: Metabolite Pathway / Metabolic
Propagated by homology from SMP0014387

Description:
Phosphatidylcholines (PC) are a class of phospholipids that incorporate a phosphocholine headgroup into a diacylglycerol backbone. They are the most abundant phospholipid in eukaryotic cell membranes and has both structural and signalling roles. In eukaryotes, there exist two phosphatidylcholine biosynthesis pathways: the Kennedy pathway and the methylation pathway. The Kennedy pathway begins with the direct phosphorylation of free choline into phosphocholine followed by conversion into CDP-choline and subsequently phosphatidylcholine. It is the major synthesis route in animals. The methylation pathway involves the 3 successive methylations of phosphatidylethanolamine to form phosphatidylcholine. The first reaction of the Kennedy pathway involves the cytosol-localized enzyme choline/ethanolamine kinase catalyzing the conversion of choline into phosphocholine. Second, choline-phosphate cytidylyltransferase, localized to the endoplasmic reticulum membrane, catalyzes the conversion of phosphocholine to CDP-choline. Last, choline/ethanolaminephosphotransferase catalyzes phosphatidylcholine biosynthesis from CDP-choline. It requires either magnesium or manganese ions as cofactors. A parallel Kennedy pathway forms phosphatidylethanolamine from ethanolamine - the only difference being a different enzyme, ethanolamine-phosphate cytidylyltransferase, catalyzing the second step. Phosphatidylethanolamine is also synthesized from phosphatidylserine in the mitochondrial membrane by phosphatidylserine decarboxylase. Phosphatidylethanolamine funnels into the methylation pathway in which phosphatidylethanolamine N-methyltransferase (PEMT) then catalyzes three sequential N-methylation steps to convert phosphatidylethanolamine to phosphatidylcholine. PEMT uses S-adenosyl-L-methionine as a methyl donor.

Reactions:
1. PS(18:0/22:6(4Z,7Z,10Z,13Z,16Z,19Z)) => Carbon dioxide + PE(18:0/22:6(4Z,7Z,10Z,13Z,16Z,19Z)); catalysed by Phosphatidylserine decarboxylase proenzyme, mitochondrial (PISD)
2. Transport: PE(18:0/22:6(4Z,7Z,10Z,13Z,16Z,19Z)) [Endoplasmic Reticulum Membrane] => PE(18:0/22:6(4Z,7Z,10Z,13Z,16Z,19Z)) [Mitochondrial membrane]
3. Transport: PE(18:0/22:6(4Z,7Z,10Z,13Z,16Z,19Z)) [Mitochondrial Inner Membrane] => PE(18:0/22:6(4Z,7Z,10Z,13Z,16Z,19Z)) [Mitochondrial membrane]
4. S-Adenosylmethionine + PE(18:0/22:6(4Z,7Z,10Z,13Z,16Z,19Z)) => S-Adenosylhomocysteine + PE-NMe(18:0/22:6(4Z,7Z,10Z,13Z,16Z,19Z)); catalysed by Phosphatidylethanolamine N-methyltransferase (PEMT)
5. PE-NMe(18:0/22:6(4Z,7Z,10Z,13Z,16Z,19Z)) + S-Adenosylmethionine => S-Adenosylhomocysteine + PE-NMe2(18:0/22:6(4Z,7Z,10Z,13Z,16Z,19Z)); catalysed by Phosphatidylethanolamine N-methyltransferase (PEMT); EC 2.1.1.71
6. PE-NMe2(18:0/22:6(4Z,7Z,10Z,13Z,16Z,19Z)) + S-Adenosylmethionine => S-Adenosylhomocysteine + PC(18:0/22:6(4Z,7Z,10Z,13Z,16Z,19Z)); catalysed by Phosphatidylethanolamine N-methyltransferase (PEMT); EC 2.1.1.71
7. Transport: PC(18:0/22:6(4Z,7Z,10Z,13Z,16Z,19Z)) [Endoplasmic Reticulum Membrane] => PC(18:0/22:6(4Z,7Z,10Z,13Z,16Z,19Z)) [Mitochondrial membrane]
8. Ethanolamine + Adenosine triphosphate => Adenosine diphosphate + Hydrogen Ion + O-Phosphoethanolamine; catalysed by Choline kinase alpha (CHKA); EC 2.7.1.82
9. Cytidine triphosphate + O-Phosphoethanolamine => CDP-Ethanolamine + Pyrophosphate; catalysed by Ethanolamine-phosphate cytidylyltransferase (PCYT2); EC 2.7.7.14
10. CDP-Ethanolamine + DG(18:0/22:6(4Z,7Z,10Z,13Z,16Z,19Z)/0:0) => Cytidine monophosphate + PE(18:0/22:6(4Z,7Z,10Z,13Z,16Z,19Z)); catalysed by Ethanolaminephosphotransferase 1 (SELENOI)
11. Choline + Adenosine triphosphate => Adenosine diphosphate + Phosphorylcholine; catalysed by Choline kinase alpha (CHKA)
12. Cytidine triphosphate + Phosphorylcholine => CDP-Choline + Pyrophosphate; catalysed by Ethanolamine-phosphate cytidylyltransferase (PCYT2); EC 2.7.7.15
13. DG(18:0/22:6(4Z,7Z,10Z,13Z,16Z,19Z)/0:0) + CDP-Choline => Cytidine monophosphate + Hydrogen Ion + PC(18:0/22:6(4Z,7Z,10Z,13Z,16Z,19Z)); catalysed by Ethanolaminephosphotransferase 1 (SELENOI)

Proteins:
Phosphatidylethanolamine N-methyltransferase (PEMT, Q7YRH6); Phosphatidylserine decarboxylase proenzyme, mitochondrial (PISD, Q58DH2); Ethanolamine-phosphate cytidylyltransferase (PCYT2, Q5EA75); Choline kinase alpha (CHKA, F1MI39); Ethanolaminephosphotransferase 1 (SELENOI, Q17QM4)

Metabolites:
Adenosine diphosphate; Adenosine triphosphate; CDP-Choline; CDP-Ethanolamine; Carbon dioxide; Choline; Cytidine monophosphate; Cytidine triphosphate; DG(18:0/22:6(4Z,7Z,10Z,13Z,16Z,19Z)/0:0); Ethanolamine; Hydrogen Ion; O-Phosphoethanolamine; PC(18:0/22:6(4Z,7Z,10Z,13Z,16Z,19Z)); PE(18:0/22:6(4Z,7Z,10Z,13Z,16Z,19Z)); PE-NMe(18:0/22:6(4Z,7Z,10Z,13Z,16Z,19Z)); PE-NMe2(18:0/22:6(4Z,7Z,10Z,13Z,16Z,19Z)); PS(18:0/22:6(4Z,7Z,10Z,13Z,16Z,19Z)); Phosphorylcholine; Pyrophosphate; S-Adenosylhomocysteine; S-Adenosylmethionine

References:
PMID 16305752, PMID 19393038, PMID 6859873